Organism: Homo sapiens

Associated metabolites:
TG(18:2(9Z,12Z)/20:2n6/20:2n6); TG(18:2(9Z,12Z)/20:2n6/20:3n6); TG(18:2(9Z,12Z)/20:2n6/20:4(5Z,8Z,11Z,14Z)); TG(18:2(9Z,12Z)/20:2n6/22:2(13Z,16Z)); TG(18:2(9Z,12Z)/20:2n6/22:4(7Z,10Z,13Z,16Z)); TG(18:2(9Z,12Z)/20:2n6/22:5(4Z,7Z,10Z,13Z,16Z)); TG(18:2(9Z,12Z)/20:2n6/18:3(9Z,12Z,15Z)); TG(18:2(9Z,12Z)/20:2n6/18:4(6Z,9Z,12Z,15Z)); TG(18:2(9Z,12Z)/20:2n6/20:4(8Z,11Z,14Z,17Z)); TG(18:2(9Z,12Z)/20:2n6/20:5(5Z,8Z,11Z,14Z,17Z)); TG(18:2(9Z,12Z)/20:2n6/22:5(7Z,10Z,13Z,16Z,19Z)); TG(18:2(9Z,12Z)/20:2n6/22:6(4Z,7Z,10Z,13Z,16Z,19Z)); TG(18:2(9Z,12Z)/20:2n6/O-18:0); TG(18:2(9Z,12Z)/20:3n6/18:2(9Z,12Z)); TG(18:2(9Z,12Z)/20:3n6/18:3(6Z,9Z,12Z)); TG(18:2(9Z,12Z)/20:3n6/20:2n6); TG(18:2(9Z,12Z)/20:3n6/20:3n6); TG(18:2(9Z,12Z)/20:3n6/20:4(5Z,8Z,11Z,14Z)); TG(18:2(9Z,12Z)/20:3n6/22:2(13Z,16Z)); TG(18:2(9Z,12Z)/20:3n6/22:4(7Z,10Z,13Z,16Z)); TG(18:2(9Z,12Z)/20:3n6/22:5(4Z,7Z,10Z,13Z,16Z)); TG(18:2(9Z,12Z)/20:3n6/18:3(9Z,12Z,15Z)); TG(18:2(9Z,12Z)/20:3n6/18:4(6Z,9Z,12Z,15Z)); TG(18:2(9Z,12Z)/20:3n6/20:4(8Z,11Z,14Z,17Z)); TG(18:2(9Z,12Z)/20:3n6/20:5(5Z,8Z,11Z,14Z,17Z)); TG(18:2(9Z,12Z)/20:3n6/22:5(7Z,10Z,13Z,16Z,19Z)); TG(18:2(9Z,12Z)/20:3n6/22:6(4Z,7Z,10Z,13Z,16Z,19Z)); TG(18:2(9Z,12Z)/20:3n6/O-18:0); TG(18:2(9Z,12Z)/20:4(5Z,8Z,11Z,14Z)/18:2(9Z,12Z)); TG(18:2(9Z,12Z)/20:4(5Z,8Z,11Z,14Z)/18:3(6Z,9Z,12Z)); TG(18:2(9Z,12Z)/20:4(5Z,8Z,11Z,14Z)/20:2n6); TG(18:2(9Z,12Z)/20:4(5Z,8Z,11Z,14Z)/20:3n6); TG(18:2(9Z,12Z)/20:4(5Z,8Z,11Z,14Z)/22:2(13Z,16Z)); TG(18:2(9Z,12Z)/20:4(5Z,8Z,11Z,14Z)/22:4(7Z,10Z,13Z,16Z)); TG(18:2(9Z,12Z)/20:4(5Z,8Z,11Z,14Z)/22:5(4Z,7Z,10Z,13Z,16Z)); TG(18:2(9Z,12Z)/20:4(5Z,8Z,11Z,14Z)/18:3(9Z,12Z,15Z)); TG(18:2(9Z,12Z)/20:4(5Z,8Z,11Z,14Z)/18:4(6Z,9Z,12Z,15Z)); TG(18:2(9Z,12Z)/20:4(5Z,8Z,11Z,14Z)/20:4(8Z,11Z,14Z,17Z)); TG(18:2(9Z,12Z)/20:4(5Z,8Z,11Z,14Z)/20:5(5Z,8Z,11Z,14Z,17Z)); TG(18:2(9Z,12Z)/20:4(5Z,8Z,11Z,14Z)/22:5(7Z,10Z,13Z,16Z,19Z)); TG(18:2(9Z,12Z)/20:4(5Z,8Z,11Z,14Z)/22:6(4Z,7Z,10Z,13Z,16Z,19Z)); TG(18:2(9Z,12Z)/20:4(5Z,8Z,11Z,14Z)/O-18:0); TG(18:2(9Z,12Z)/22:2(13Z,16Z)/18:2(9Z,12Z)); TG(18:2(9Z,12Z)/22:2(13Z,16Z)/18:3(6Z,9Z,12Z)); TG(18:2(9Z,12Z)/22:2(13Z,16Z)/20:2n6); TG(18:2(9Z,12Z)/22:2(13Z,16Z)/20:3n6); TG(18:2(9Z,12Z)/22:2(13Z,16Z)/20:4(5Z,8Z,11Z,14Z)); TG(18:2(9Z,12Z)/22:2(13Z,16Z)/22:2(13Z,16Z)); TG(18:2(9Z,12Z)/22:2(13Z,16Z)/22:4(7Z,10Z,13Z,16Z)); TG(18:2(9Z,12Z)/22:2(13Z,16Z)/22:5(4Z,7Z,10Z,13Z,16Z)); TG(18:2(9Z,12Z)/22:2(13Z,16Z)/18:3(9Z,12Z,15Z)); TG(18:2(9Z,12Z)/22:2(13Z,16Z)/18:4(6Z,9Z,12Z,15Z)); TG(18:2(9Z,12Z)/22:2(13Z,16Z)/20:4(8Z,11Z,14Z,17Z)); TG(18:2(9Z,12Z)/22:2(13Z,16Z)/20:5(5Z,8Z,11Z,14Z,17Z)); TG(18:2(9Z,12Z)/22:2(13Z,16Z)/22:5(7Z,10Z,13Z,16Z,19Z)); TG(18:2(9Z,12Z)/22:2(13Z,16Z)/22:6(4Z,7Z,10Z,13Z,16Z,19Z)); TG(18:2(9Z,12Z)/22:2(13Z,16Z)/O-18:0); TG(18:2(9Z,12Z)/22:4(7Z,10Z,13Z,16Z)/18:2(9Z,12Z)); TG(18:2(9Z,12Z)/22:4(7Z,10Z,13Z,16Z)/18:3(6Z,9Z,12Z)); TG(18:2(9Z,12Z)/22:4(7Z,10Z,13Z,16Z)/20:2n6); TG(18:2(9Z,12Z)/22:4(7Z,10Z,13Z,16Z)/20:3n6); TG(18:2(9Z,12Z)/22:4(7Z,10Z,13Z,16Z)/20:4(5Z,8Z,11Z,14Z)); TG(18:2(9Z,12Z)/22:4(7Z,10Z,13Z,16Z)/22:2(13Z,16Z)); TG(18:2(9Z,12Z)/22:4(7Z,10Z,13Z,16Z)/22:4(7Z,10Z,13Z,16Z)); TG(18:2(9Z,12Z)/22:4(7Z,10Z,13Z,16Z)/22:5(4Z,7Z,10Z,13Z,16Z)); TG(18:2(9Z,12Z)/22:4(7Z,10Z,13Z,16Z)/18:3(9Z,12Z,15Z)); TG(18:2(9Z,12Z)/22:4(7Z,10Z,13Z,16Z)/18:4(6Z,9Z,12Z,15Z)); TG(18:2(9Z,12Z)/22:4(7Z,10Z,13Z,16Z)/20:4(8Z,11Z,14Z,17Z)); TG(18:2(9Z,12Z)/22:4(7Z,10Z,13Z,16Z)/20:5(5Z,8Z,11Z,14Z,17Z)); TG(18:2(9Z,12Z)/22:4(7Z,10Z,13Z,16Z)/22:5(7Z,10Z,13Z,16Z,19Z)); TG(18:2(9Z,12Z)/22:4(7Z,10Z,13Z,16Z)/22:6(4Z,7Z,10Z,13Z,16Z,19Z)); TG(18:2(9Z,12Z)/22:4(7Z,10Z,13Z,16Z)/O-18:0); TG(18:2(9Z,12Z)/22:5(4Z,7Z,10Z,13Z,16Z)/18:2(9Z,12Z)); TG(18:2(9Z,12Z)/22:5(4Z,7Z,10Z,13Z,16Z)/18:3(6Z,9Z,12Z)); TG(18:2(9Z,12Z)/22:5(4Z,7Z,10Z,13Z,16Z)/20:2n6); TG(18:2(9Z,12Z)/22:5(4Z,7Z,10Z,13Z,16Z)/20:3n6); TG(18:2(9Z,12Z)/22:5(4Z,7Z,10Z,13Z,16Z)/20:4(5Z,8Z,11Z,14Z)); TG(18:2(9Z,12Z)/22:5(4Z,7Z,10Z,13Z,16Z)/22:2(13Z,16Z)); TG(18:2(9Z,12Z)/22:5(4Z,7Z,10Z,13Z,16Z)/22:4(7Z,10Z,13Z,16Z)); TG(18:2(9Z,12Z)/22:5(4Z,7Z,10Z,13Z,16Z)/22:5(4Z,7Z,10Z,13Z,16Z)); TG(18:2(9Z,12Z)/22:5(4Z,7Z,10Z,13Z,16Z)/18:3(9Z,12Z,15Z)); TG(18:2(9Z,12Z)/22:5(4Z,7Z,10Z,13Z,16Z)/18:4(6Z,9Z,12Z,15Z)); TG(18:2(9Z,12Z)/22:5(4Z,7Z,10Z,13Z,16Z)/20:4(8Z,11Z,14Z,17Z)); TG(18:2(9Z,12Z)/22:5(4Z,7Z,10Z,13Z,16Z)/20:5(5Z,8Z,11Z,14Z,17Z)); TG(18:2(9Z,12Z)/22:5(4Z,7Z,10Z,13Z,16Z)/22:5(7Z,10Z,13Z,16Z,19Z)); TG(18:2(9Z,12Z)/22:5(4Z,7Z,10Z,13Z,16Z)/22:6(4Z,7Z,10Z,13Z,16Z,19Z)); TG(18:2(9Z,12Z)/22:5(4Z,7Z,10Z,13Z,16Z)/O-18:0); TG(18:2(9Z,12Z)/18:3(9Z,12Z,15Z)/18:2(9Z,12Z)); TG(18:2(9Z,12Z)/18:3(9Z,12Z,15Z)/18:3(6Z,9Z,12Z)); TG(18:2(9Z,12Z)/18:3(9Z,12Z,15Z)/20:2n6); TG(18:2(9Z,12Z)/18:3(9Z,12Z,15Z)/20:3n6); TG(18:2(9Z,12Z)/18:3(9Z,12Z,15Z)/20:4(5Z,8Z,11Z,14Z)); TG(18:2(9Z,12Z)/18:3(9Z,12Z,15Z)/22:2(13Z,16Z)); TG(18:2(9Z,12Z)/18:3(9Z,12Z,15Z)/22:4(7Z,10Z,13Z,16Z)); TG(18:2(9Z,12Z)/18:3(9Z,12Z,15Z)/22:5(4Z,7Z,10Z,13Z,16Z)); TG(18:2(9Z,12Z)/18:3(9Z,12Z,15Z)/18:3(9Z,12Z,15Z)); TG(18:2(9Z,12Z)/18:3(9Z,12Z,15Z)/18:4(6Z,9Z,12Z,15Z)); TG(18:2(9Z,12Z)/18:3(9Z,12Z,15Z)/20:4(8Z,11Z,14Z,17Z)); TG(18:2(9Z,12Z)/18:3(9Z,12Z,15Z)/20:5(5Z,8Z,11Z,14Z,17Z)); TG(18:2(9Z,12Z)/18:3(9Z,12Z,15Z)/22:5(7Z,10Z,13Z,16Z,19Z)); TG(18:2(9Z,12Z)/18:3(9Z,12Z,15Z)/22:6(4Z,7Z,10Z,13Z,16Z,19Z)); TG(18:2(9Z,12Z)/18:3(9Z,12Z,15Z)/O-18:0); TG(18:2(9Z,12Z)/18:4(6Z,9Z,12Z,15Z)/18:2(9Z,12Z)); TG(18:2(9Z,12Z)/18:4(6Z,9Z,12Z,15Z)/18:3(6Z,9Z,12Z)); TG(18:2(9Z,12Z)/18:4(6Z,9Z,12Z,15Z)/20:2n6); TG(18:2(9Z,12Z)/18:4(6Z,9Z,12Z,15Z)/20:3n6); TG(18:2(9Z,12Z)/18:4(6Z,9Z,12Z,15Z)/20:4(5Z,8Z,11Z,14Z)); TG(18:2(9Z,12Z)/18:4(6Z,9Z,12Z,15Z)/22:2(13Z,16Z)); TG(18:2(9Z,12Z)/18:4(6Z,9Z,12Z,15Z)/22:4(7Z,10Z,13Z,16Z)); TG(18:2(9Z,12Z)/18:4(6Z,9Z,12Z,15Z)/22:5(4Z,7Z,10Z,13Z,16Z)); TG(18:2(9Z,12Z)/18:4(6Z,9Z,12Z,15Z)/18:3(9Z,12Z,15Z)); TG(18:2(9Z,12Z)/18:4(6Z,9Z,12Z,15Z)/18:4(6Z,9Z,12Z,15Z)); TG(18:2(9Z,12Z)/18:4(6Z,9Z,12Z,15Z)/20:4(8Z,11Z,14Z,17Z)); TG(18:2(9Z,12Z)/18:4(6Z,9Z,12Z,15Z)/20:5(5Z,8Z,11Z,14Z,17Z)); TG(18:2(9Z,12Z)/18:4(6Z,9Z,12Z,15Z)/22:5(7Z,10Z,13Z,16Z,19Z)); TG(18:2(9Z,12Z)/18:4(6Z,9Z,12Z,15Z)/22:6(4Z,7Z,10Z,13Z,16Z,19Z)); TG(18:2(9Z,12Z)/18:4(6Z,9Z,12Z,15Z)/O-18:0); TG(18:2(9Z,12Z)/20:4(8Z,11Z,14Z,17Z)/18:2(9Z,12Z)); TG(18:2(9Z,12Z)/20:4(8Z,11Z,14Z,17Z)/18:3(6Z,9Z,12Z)); TG(18:2(9Z,12Z)/20:4(8Z,11Z,14Z,17Z)/20:2n6); TG(18:2(9Z,12Z)/20:4(8Z,11Z,14Z,17Z)/20:3n6); TG(18:2(9Z,12Z)/20:4(8Z,11Z,14Z,17Z)/20:4(5Z,8Z,11Z,14Z)); TG(18:2(9Z,12Z)/20:4(8Z,11Z,14Z,17Z)/22:2(13Z,16Z)); TG(18:2(9Z,12Z)/20:4(8Z,11Z,14Z,17Z)/22:4(7Z,10Z,13Z,16Z)); TG(18:2(9Z,12Z)/20:4(8Z,11Z,14Z,17Z)/22:5(4Z,7Z,10Z,13Z,16Z)); TG(18:2(9Z,12Z)/20:4(8Z,11Z,14Z,17Z)/18:3(9Z,12Z,15Z)); TG(18:2(9Z,12Z)/20:4(8Z,11Z,14Z,17Z)/18:4(6Z,9Z,12Z,15Z)); TG(18:2(9Z,12Z)/20:4(8Z,11Z,14Z,17Z)/20:4(8Z,11Z,14Z,17Z)); TG(18:2(9Z,12Z)/20:4(8Z,11Z,14Z,17Z)/20:5(5Z,8Z,11Z,14Z,17Z)); TG(18:2(9Z,12Z)/20:4(8Z,11Z,14Z,17Z)/22:5(7Z,10Z,13Z,16Z,19Z)); TG(18:2(9Z,12Z)/20:4(8Z,11Z,14Z,17Z)/22:6(4Z,7Z,10Z,13Z,16Z,19Z)); TG(18:2(9Z,12Z)/20:4(8Z,11Z,14Z,17Z)/O-18:0); TG(18:2(9Z,12Z)/20:5(5Z,8Z,11Z,14Z,17Z)/18:2(9Z,12Z)); TG(18:2(9Z,12Z)/20:5(5Z,8Z,11Z,14Z,17Z)/18:3(6Z,9Z,12Z)); TG(18:2(9Z,12Z)/20:5(5Z,8Z,11Z,14Z,17Z)/20:2n6); TG(18:2(9Z,12Z)/20:5(5Z,8Z,11Z,14Z,17Z)/20:3n6); TG(18:2(9Z,12Z)/20:5(5Z,8Z,11Z,14Z,17Z)/20:4(5Z,8Z,11Z,14Z)); TG(18:2(9Z,12Z)/20:5(5Z,8Z,11Z,14Z,17Z)/22:2(13Z,16Z)); TG(18:2(9Z,12Z)/20:5(5Z,8Z,11Z,14Z,17Z)/22:4(7Z,10Z,13Z,16Z)); TG(18:2(9Z,12Z)/20:5(5Z,8Z,11Z,14Z,17Z)/22:5(4Z,7Z,10Z,13Z,16Z)); TG(18:2(9Z,12Z)/20:5(5Z,8Z,11Z,14Z,17Z)/18:3(9Z,12Z,15Z)); TG(18:2(9Z,12Z)/20:5(5Z,8Z,11Z,14Z,17Z)/18:4(6Z,9Z,12Z,15Z)); TG(18:2(9Z,12Z)/20:5(5Z,8Z,11Z,14Z,17Z)/20:4(8Z,11Z,14Z,17Z)); TG(18:2(9Z,12Z)/20:5(5Z,8Z,11Z,14Z,17Z)/20:5(5Z,8Z,11Z,14Z,17Z)); TG(18:2(9Z,12Z)/20:5(5Z,8Z,11Z,14Z,17Z)/22:5(7Z,10Z,13Z,16Z,19Z)); TG(18:2(9Z,12Z)/20:5(5Z,8Z,11Z,14Z,17Z)/22:6(4Z,7Z,10Z,13Z,16Z,19Z)); TG(18:2(9Z,12Z)/20:5(5Z,8Z,11Z,14Z,17Z)/O-18:0); TG(18:2(9Z,12Z)/22:5(7Z,10Z,13Z,16Z,19Z)/18:2(9Z,12Z)); TG(18:2(9Z,12Z)/22:5(7Z,10Z,13Z,16Z,19Z)/18:3(6Z,9Z,12Z)); TG(18:2(9Z,12Z)/22:5(7Z,10Z,13Z,16Z,19Z)/20:2n6); TG(18:2(9Z,12Z)/22:5(7Z,10Z,13Z,16Z,19Z)/20:3n6); TG(18:2(9Z,12Z)/22:5(7Z,10Z,13Z,16Z,19Z)/20:4(5Z,8Z,11Z,14Z)); TG(18:2(9Z,12Z)/22:5(7Z,10Z,13Z,16Z,19Z)/22:2(13Z,16Z)); TG(18:2(9Z,12Z)/22:5(7Z,10Z,13Z,16Z,19Z)/22:4(7Z,10Z,13Z,16Z)); TG(18:2(9Z,12Z)/22:5(7Z,10Z,13Z,16Z,19Z)/22:5(4Z,7Z,10Z,13Z,16Z)); TG(18:2(9Z,12Z)/22:5(7Z,10Z,13Z,16Z,19Z)/18:3(9Z,12Z,15Z)); TG(18:2(9Z,12Z)/22:5(7Z,10Z,13Z,16Z,19Z)/18:4(6Z,9Z,12Z,15Z)); TG(18:2(9Z,12Z)/22:5(7Z,10Z,13Z,16Z,19Z)/20:4(8Z,11Z,14Z,17Z)); TG(18:2(9Z,12Z)/22:5(7Z,10Z,13Z,16Z,19Z)/20:5(5Z,8Z,11Z,14Z,17Z)); TG(18:2(9Z,12Z)/22:5(7Z,10Z,13Z,16Z,19Z)/22:5(7Z,10Z,13Z,16Z,19Z)); TG(18:2(9Z,12Z)/22:5(7Z,10Z,13Z,16Z,19Z)/22:6(4Z,7Z,10Z,13Z,16Z,19Z)); TG(18:2(9Z,12Z)/22:5(7Z,10Z,13Z,16Z,19Z)/O-18:0); TG(18:2(9Z,12Z)/22:6(4Z,7Z,10Z,13Z,16Z,19Z)/18:2(9Z,12Z)); TG(18:2(9Z,12Z)/22:6(4Z,7Z,10Z,13Z,16Z,19Z)/18:3(6Z,9Z,12Z)); TG(18:2(9Z,12Z)/22:6(4Z,7Z,10Z,13Z,16Z,19Z)/20:2n6); TG(18:2(9Z,12Z)/22:6(4Z,7Z,10Z,13Z,16Z,19Z)/20:3n6); TG(18:2(9Z,12Z)/22:6(4Z,7Z,10Z,13Z,16Z,19Z)/20:4(5Z,8Z,11Z,14Z)); TG(18:2(9Z,12Z)/22:6(4Z,7Z,10Z,13Z,16Z,19Z)/22:2(13Z,16Z)); TG(18:2(9Z,12Z)/22:6(4Z,7Z,10Z,13Z,16Z,19Z)/22:4(7Z,10Z,13Z,16Z)); TG(18:2(9Z,12Z)/22:6(4Z,7Z,10Z,13Z,16Z,19Z)/22:5(4Z,7Z,10Z,13Z,16Z)); TG(18:2(9Z,12Z)/22:6(4Z,7Z,10Z,13Z,16Z,19Z)/18:3(9Z,12Z,15Z)); TG(18:2(9Z,12Z)/22:6(4Z,7Z,10Z,13Z,16Z,19Z)/18:4(6Z,9Z,12Z,15Z)); TG(18:2(9Z,12Z)/22:6(4Z,7Z,10Z,13Z,16Z,19Z)/20:4(8Z,11Z,14Z,17Z)); TG(18:2(9Z,12Z)/22:6(4Z,7Z,10Z,13Z,16Z,19Z)/20:5(5Z,8Z,11Z,14Z,17Z)); TG(18:2(9Z,12Z)/22:6(4Z,7Z,10Z,13Z,16Z,19Z)/22:5(7Z,10Z,13Z,16Z,19Z)); TG(18:2(9Z,12Z)/22:6(4Z,7Z,10Z,13Z,16Z,19Z)/22:6(4Z,7Z,10Z,13Z,16Z,19Z)); TG(18:2(9Z,12Z)/22:6(4Z,7Z,10Z,13Z,16Z,19Z)/O-18:0); TG(18:2(9Z,12Z)/O-18:0/18:2(9Z,12Z)); TG(18:2(9Z,12Z)/O-18:0/18:3(6Z,9Z,12Z)); TG(18:2(9Z,12Z)/O-18:0/20:2n6); TG(18:2(9Z,12Z)/O-18:0/20:3n6); TG(18:2(9Z,12Z)/O-18:0/20:4(5Z,8Z,11Z,14Z)); TG(18:2(9Z,12Z)/O-18:0/22:2(13Z,16Z)); TG(18:2(9Z,12Z)/O-18:0/22:4(7Z,10Z,13Z,16Z)); TG(18:2(9Z,12Z)/O-18:0/22:5(4Z,7Z,10Z,13Z,16Z)); TG(18:2(9Z,12Z)/O-18:0/18:3(9Z,12Z,15Z)); TG(18:2(9Z,12Z)/O-18:0/18:4(6Z,9Z,12Z,15Z)); TG(18:2(9Z,12Z)/O-18:0/20:4(8Z,11Z,14Z,17Z)); TG(18:2(9Z,12Z)/O-18:0/20:5(5Z,8Z,11Z,14Z,17Z)); TG(18:2(9Z,12Z)/O-18:0/22:5(7Z,10Z,13Z,16Z,19Z)); TG(18:2(9Z,12Z)/O-18:0/22:6(4Z,7Z,10Z,13Z,16Z,19Z)); TG(18:3(6Z,9Z,12Z)/14:0/18:3(6Z,9Z,12Z)); TG(18:3(6Z,9Z,12Z)/14:0/20:2n6); TG(18:3(6Z,9Z,12Z)/14:0/20:3n6); TG(18:3(6Z,9Z,12Z)/14:0/20:4(5Z,8Z,11Z,14Z)); TG(18:3(6Z,9Z,12Z)/14:0/22:2(13Z,16Z)); TG(18:3(6Z,9Z,12Z)/14:0/22:4(7Z,10Z,13Z,16Z)); TG(18:3(6Z,9Z,12Z)/14:0/22:5(4Z,7Z,10Z,13Z,16Z)); TG(18:3(6Z,9Z,12Z)/14:0/18:3(9Z,12Z,15Z)); TG(18:3(6Z,9Z,12Z)/14:0/18:4(6Z,9Z,12Z,15Z)); TG(18:3(6Z,9Z,12Z)/14:0/20:4(8Z,11Z,14Z,17Z)); TG(18:3(6Z,9Z,12Z)/14:0/20:5(5Z,8Z,11Z,14Z,17Z)); TG(18:3(6Z,9Z,12Z)/14:0/22:5(7Z,10Z,13Z,16Z,19Z)); TG(18:3(6Z,9Z,12Z)/14:0/22:6(4Z,7Z,10Z,13Z,16Z,19Z)); TG(18:3(6Z,9Z,12Z)/14:0/O-18:0); TG(18:3(6Z,9Z,12Z)/15:0/18:3(6Z,9Z,12Z)); TG(18:3(6Z,9Z,12Z)/15:0/20:2n6); TG(18:3(6Z,9Z,12Z)/15:0/20:3n6); TG(18:3(6Z,9Z,12Z)/15:0/20:4(5Z,8Z,11Z,14Z)); TG(18:3(6Z,9Z,12Z)/15:0/22:2(13Z,16Z)); TG(18:3(6Z,9Z,12Z)/15:0/22:4(7Z,10Z,13Z,16Z)); TG(18:3(6Z,9Z,12Z)/15:0/22:5(4Z,7Z,10Z,13Z,16Z)); TG(18:3(6Z,9Z,12Z)/15:0/18:3(9Z,12Z,15Z)); TG(18:3(6Z,9Z,12Z)/15:0/18:4(6Z,9Z,12Z,15Z)); TG(18:3(6Z,9Z,12Z)/15:0/20:4(8Z,11Z,14Z,17Z)); TG(18:3(6Z,9Z,12Z)/15:0/20:5(5Z,8Z,11Z,14Z,17Z)); TG(18:3(6Z,9Z,12Z)/15:0/22:5(7Z,10Z,13Z,16Z,19Z)); TG(18:3(6Z,9Z,12Z)/15:0/22:6(4Z,7Z,10Z,13Z,16Z,19Z)); TG(18:3(6Z,9Z,12Z)/15:0/O-18:0); TG(18:3(6Z,9Z,12Z)/16:0/18:3(6Z,9Z,12Z)); TG(18:3(6Z,9Z,12Z)/16:0/20:2n6); TG(18:3(6Z,9Z,12Z)/16:0/20:3n6); TG(18:3(6Z,9Z,12Z)/16:0/20:4(5Z,8Z,11Z,14Z)); TG(18:3(6Z,9Z,12Z)/16:0/22:2(13Z,16Z)); TG(18:3(6Z,9Z,12Z)/16:0/22:4(7Z,10Z,13Z,16Z)); TG(18:3(6Z,9Z,12Z)/16:0/22:5(4Z,7Z,10Z,13Z,16Z)); TG(18:3(6Z,9Z,12Z)/16:0/18:3(9Z,12Z,15Z)); TG(18:3(6Z,9Z,12Z)/16:0/18:4(6Z,9Z,12Z,15Z)); TG(18:3(6Z,9Z,12Z)/16:0/20:4(8Z,11Z,14Z,17Z)); TG(18:3(6Z,9Z,12Z)/16:0/20:5(5Z,8Z,11Z,14Z,17Z)); TG(18:3(6Z,9Z,12Z)/16:0/22:5(7Z,10Z,13Z,16Z,19Z)); TG(18:3(6Z,9Z,12Z)/16:0/22:6(4Z,7Z,10Z,13Z,16Z,19Z)); TG(18:3(6Z,9Z,12Z)/16:0/O-18:0); TG(18:3(6Z,9Z,12Z)/18:0/18:3(6Z,9Z,12Z)); TG(18:3(6Z,9Z,12Z)/18:0/20:2n6); TG(18:3(6Z,9Z,12Z)/18:0/20:3n6); TG(18:3(6Z,9Z,12Z)/18:0/20:4(5Z,8Z,11Z,14Z)); TG(18:3(6Z,9Z,12Z)/18:0/22:2(13Z,16Z)); TG(18:3(6Z,9Z,12Z)/18:0/22:4(7Z,10Z,13Z,16Z)); TG(18:3(6Z,9Z,12Z)/18:0/22:5(4Z,7Z,10Z,13Z,16Z)); TG(18:3(6Z,9Z,12Z)/18:0/18:3(9Z,12Z,15Z)); TG(18:3(6Z,9Z,12Z)/18:0/18:4(6Z,9Z,12Z,15Z)); TG(18:3(6Z,9Z,12Z)/18:0/20:4(8Z,11Z,14Z,17Z)); TG(18:3(6Z,9Z,12Z)/18:0/20:5(5Z,8Z,11Z,14Z,17Z)); TG(18:3(6Z,9Z,12Z)/18:0/22:5(7Z,10Z,13Z,16Z,19Z)); TG(18:3(6Z,9Z,12Z)/18:0/22:6(4Z,7Z,10Z,13Z,16Z,19Z)); TG(18:3(6Z,9Z,12Z)/18:0/O-18:0); TG(18:3(6Z,9Z,12Z)/20:0/18:3(6Z,9Z,12Z)); TG(18:3(6Z,9Z,12Z)/20:0/20:2n6); TG(18:3(6Z,9Z,12Z)/20:0/20:3n6); TG(18:3(6Z,9Z,12Z)/20:0/20:4(5Z,8Z,11Z,14Z)); TG(18:3(6Z,9Z,12Z)/20:0/22:2(13Z,16Z)); TG(18:3(6Z,9Z,12Z)/20:0/22:4(7Z,10Z,13Z,16Z)); TG(18:3(6Z,9Z,12Z)/20:0/22:5(4Z,7Z,10Z,13Z,16Z)); TG(18:3(6Z,9Z,12Z)/20:0/18:3(9Z,12Z,15Z)); TG(18:3(6Z,9Z,12Z)/20:0/18:4(6Z,9Z,12Z,15Z)); TG(18:3(6Z,9Z,12Z)/20:0/20:4(8Z,11Z,14Z,17Z)); TG(18:3(6Z,9Z,12Z)/20:0/20:5(5Z,8Z,11Z,14Z,17Z)); TG(18:3(6Z,9Z,12Z)/20:0/22:5(7Z,10Z,13Z,16Z,19Z)); TG(18:3(6Z,9Z,12Z)/20:0/22:6(4Z,7Z,10Z,13Z,16Z,19Z)); TG(18:3(6Z,9Z,12Z)/20:0/O-18:0); TG(18:3(6Z,9Z,12Z)/22:0/18:3(6Z,9Z,12Z)); TG(18:3(6Z,9Z,12Z)/22:0/20:2n6); TG(18:3(6Z,9Z,12Z)/22:0/20:3n6); TG(18:3(6Z,9Z,12Z)/22:0/20:4(5Z,8Z,11Z,14Z)); TG(18:3(6Z,9Z,12Z)/22:0/22:2(13Z,16Z)); TG(18:3(6Z,9Z,12Z)/22:0/22:4(7Z,10Z,13Z,16Z)); TG(18:3(6Z,9Z,12Z)/22:0/22:5(4Z,7Z,10Z,13Z,16Z)); TG(18:3(6Z,9Z,12Z)/22:0/18:3(9Z,12Z,15Z)); TG(18:3(6Z,9Z,12Z)/22:0/18:4(6Z,9Z,12Z,15Z)); TG(18:3(6Z,9Z,12Z)/22:0/20:4(8Z,11Z,14Z,17Z)); TG(18:3(6Z,9Z,12Z)/22:0/20:5(5Z,8Z,11Z,14Z,17Z)); TG(18:3(6Z,9Z,12Z)/22:0/22:5(7Z,10Z,13Z,16Z,19Z)); TG(18:3(6Z,9Z,12Z)/22:0/22:6(4Z,7Z,10Z,13Z,16Z,19Z)); TG(18:3(6Z,9Z,12Z)/22:0/O-18:0); TG(18:3(6Z,9Z,12Z)/24:0/18:3(6Z,9Z,12Z)); TG(18:3(6Z,9Z,12Z)/24:0/20:2n6); TG(18:3(6Z,9Z,12Z)/24:0/20:3n6); TG(18:3(6Z,9Z,12Z)/24:0/20:4(5Z,8Z,11Z,14Z)); TG(18:3(6Z,9Z,12Z)/24:0/22:2(13Z,16Z)); TG(18:3(6Z,9Z,12Z)/24:0/22:4(7Z,10Z,13Z,16Z)); TG(18:3(6Z,9Z,12Z)/24:0/22:5(4Z,7Z,10Z,13Z,16Z)); TG(18:3(6Z,9Z,12Z)/24:0/18:3(9Z,12Z,15Z)); TG(18:3(6Z,9Z,12Z)/24:0/18:4(6Z,9Z,12Z,15Z)); TG(18:3(6Z,9Z,12Z)/24:0/20:4(8Z,11Z,14Z,17Z)); TG(18:3(6Z,9Z,12Z)/24:0/20:5(5Z,8Z,11Z,14Z,17Z)); TG(18:3(6Z,9Z,12Z)/24:0/22:5(7Z,10Z,13Z,16Z,19Z)); TG(18:3(6Z,9Z,12Z)/24:0/22:6(4Z,7Z,10Z,13Z,16Z,19Z)); TG(18:3(6Z,9Z,12Z)/24:0/O-18:0); TG(18:3(6Z,9Z,12Z)/14:1(9Z)/18:3(6Z,9Z,12Z)); TG(18:3(6Z,9Z,12Z)/14:1(9Z)/20:2n6); TG(18:3(6Z,9Z,12Z)/14:1(9Z)/20:3n6); TG(18:3(6Z,9Z,12Z)/14:1(9Z)/20:4(5Z,8Z,11Z,14Z)); TG(18:3(6Z,9Z,12Z)/14:1(9Z)/22:2(13Z,16Z)); TG(18:3(6Z,9Z,12Z)/14:1(9Z)/22:4(7Z,10Z,13Z,16Z)); TG(18:3(6Z,9Z,12Z)/14:1(9Z)/22:5(4Z,7Z,10Z,13Z,16Z)); TG(18:3(6Z,9Z,12Z)/14:1(9Z)/18:3(9Z,12Z,15Z)); TG(18:3(6Z,9Z,12Z)/14:1(9Z)/18:4(6Z,9Z,12Z,15Z)); TG(18:3(6Z,9Z,12Z)/14:1(9Z)/20:4(8Z,11Z,14Z,17Z)); TG(18:3(6Z,9Z,12Z)/14:1(9Z)/20:5(5Z,8Z,11Z,14Z,17Z)); TG(18:3(6Z,9Z,12Z)/14:1(9Z)/22:5(7Z,10Z,13Z,16Z,19Z)); TG(18:3(6Z,9Z,12Z)/14:1(9Z)/22:6(4Z,7Z,10Z,13Z,16Z,19Z)); TG(18:3(6Z,9Z,12Z)/14:1(9Z)/O-18:0); TG(18:3(6Z,9Z,12Z)/16:1(9Z)/18:3(6Z,9Z,12Z)); TG(18:3(6Z,9Z,12Z)/16:1(9Z)/20:2n6); TG(18:3(6Z,9Z,12Z)/16:1(9Z)/20:3n6); TG(18:3(6Z,9Z,12Z)/16:1(9Z)/20:4(5Z,8Z,11Z,14Z)); TG(18:3(6Z,9Z,12Z)/16:1(9Z)/22:2(13Z,16Z)); TG(18:3(6Z,9Z,12Z)/16:1(9Z)/22:4(7Z,10Z,13Z,16Z)); TG(18:3(6Z,9Z,12Z)/16:1(9Z)/22:5(4Z,7Z,10Z,13Z,16Z)); TG(18:3(6Z,9Z,12Z)/16:1(9Z)/18:3(9Z,12Z,15Z)); TG(18:3(6Z,9Z,12Z)/16:1(9Z)/18:4(6Z,9Z,12Z,15Z)); TG(18:3(6Z,9Z,12Z)/16:1(9Z)/20:4(8Z,11Z,14Z,17Z)); TG(18:3(6Z,9Z,12Z)/16:1(9Z)/20:5(5Z,8Z,11Z,14Z,17Z)); TG(18:3(6Z,9Z,12Z)/16:1(9Z)/22:5(7Z,10Z,13Z,16Z,19Z)); TG(18:3(6Z,9Z,12Z)/16:1(9Z)/22:6(4Z,7Z,10Z,13Z,16Z,19Z)); TG(18:3(6Z,9Z,12Z)/16:1(9Z)/O-18:0); TG(18:3(6Z,9Z,12Z)/18:1(11Z)/18:3(6Z,9Z,12Z)); TG(18:3(6Z,9Z,12Z)/18:1(11Z)/20:2n6); TG(18:3(6Z,9Z,12Z)/18:1(11Z)/20:3n6); TG(18:3(6Z,9Z,12Z)/18:1(11Z)/20:4(5Z,8Z,11Z,14Z)); TG(18:3(6Z,9Z,12Z)/18:1(11Z)/22:2(13Z,16Z)); TG(18:3(6Z,9Z,12Z)/18:1(11Z)/22:4(7Z,10Z,13Z,16Z)); TG(18:3(6Z,9Z,12Z)/18:1(11Z)/22:5(4Z,7Z,10Z,13Z,16Z)); TG(18:3(6Z,9Z,12Z)/18:1(11Z)/18:3(9Z,12Z,15Z)); TG(18:3(6Z,9Z,12Z)/18:1(11Z)/18:4(6Z,9Z,12Z,15Z)); TG(18:3(6Z,9Z,12Z)/18:1(11Z)/20:4(8Z,11Z,14Z,17Z)); TG(18:3(6Z,9Z,12Z)/18:1(11Z)/20:5(5Z,8Z,11Z,14Z,17Z)); TG(18:3(6Z,9Z,12Z)/18:1(11Z)/22:5(7Z,10Z,13Z,16Z,19Z)); TG(18:3(6Z,9Z,12Z)/18:1(11Z)/22:6(4Z,7Z,10Z,13Z,16Z,19Z)); TG(18:3(6Z,9Z,12Z)/18:1(11Z)/O-18:0); TG(18:3(6Z,9Z,12Z)/18:1(9Z)/18:3(6Z,9Z,12Z)); TG(18:3(6Z,9Z,12Z)/18:1(9Z)/20:2n6); TG(18:3(6Z,9Z,12Z)/18:1(9Z)/20:3n6); TG(18:3(6Z,9Z,12Z)/18:1(9Z)/20:4(5Z,8Z,11Z,14Z)); TG(18:3(6Z,9Z,12Z)/18:1(9Z)/22:2(13Z,16Z)); TG(18:3(6Z,9Z,12Z)/18:1(9Z)/22:4(7Z,10Z,13Z,16Z)); TG(18:3(6Z,9Z,12Z)/18:1(9Z)/22:5(4Z,7Z,10Z,13Z,16Z)); TG(18:3(6Z,9Z,12Z)/18:1(9Z)/18:3(9Z,12Z,15Z)); TG(18:3(6Z,9Z,12Z)/18:1(9Z)/18:4(6Z,9Z,12Z,15Z)); TG(18:3(6Z,9Z,12Z)/18:1(9Z)/20:4(8Z,11Z,14Z,17Z)); TG(18:3(6Z,9Z,12Z)/18:1(9Z)/20:5(5Z,8Z,11Z,14Z,17Z)); TG(18:3(6Z,9Z,12Z)/18:1(9Z)/22:5(7Z,10Z,13Z,16Z,19Z)); TG(18:3(6Z,9Z,12Z)/18:1(9Z)/22:6(4Z,7Z,10Z,13Z,16Z,19Z)); TG(18:3(6Z,9Z,12Z)/18:1(9Z)/O-18:0); TG(18:3(6Z,9Z,12Z)/20:1(11Z)/18:3(6Z,9Z,12Z)); TG(18:3(6Z,9Z,12Z)/20:1(11Z)/20:2n6); TG(18:3(6Z,9Z,12Z)/20:1(11Z)/20:3n6); TG(18:3(6Z,9Z,12Z)/20:1(11Z)/20:4(5Z,8Z,11Z,14Z)); TG(18:3(6Z,9Z,12Z)/20:1(11Z)/22:2(13Z,16Z)); TG(18:3(6Z,9Z,12Z)/20:1(11Z)/22:4(7Z,10Z,13Z,16Z)); TG(18:3(6Z,9Z,12Z)/20:1(11Z)/22:5(4Z,7Z,10Z,13Z,16Z)); TG(18:3(6Z,9Z,12Z)/20:1(11Z)/18:3(9Z,12Z,15Z)); TG(18:3(6Z,9Z,12Z)/20:1(11Z)/18:4(6Z,9Z,12Z,15Z)); TG(18:3(6Z,9Z,12Z)/20:1(11Z)/20:4(8Z,11Z,14Z,17Z)); TG(18:3(6Z,9Z,12Z)/20:1(11Z)/20:5(5Z,8Z,11Z,14Z,17Z)); TG(18:3(6Z,9Z,12Z)/20:1(11Z)/22:5(7Z,10Z,13Z,16Z,19Z)); TG(18:3(6Z,9Z,12Z)/20:1(11Z)/22:6(4Z,7Z,10Z,13Z,16Z,19Z)); TG(18:3(6Z,9Z,12Z)/20:1(11Z)/O-18:0); TG(18:3(6Z,9Z,12Z)/20:3(5Z,8Z,11Z)/18:3(6Z,9Z,12Z)); TG(18:3(6Z,9Z,12Z)/20:3(5Z,8Z,11Z)/20:2n6); TG(18:3(6Z,9Z,12Z)/20:3(5Z,8Z,11Z)/20:3n6); TG(18:3(6Z,9Z,12Z)/20:3(5Z,8Z,11Z)/20:4(5Z,8Z,11Z,14Z)); TG(18:3(6Z,9Z,12Z)/20:3(5Z,8Z,11Z)/22:2(13Z,16Z)); TG(18:3(6Z,9Z,12Z)/20:3(5Z,8Z,11Z)/22:4(7Z,10Z,13Z,16Z)); TG(18:3(6Z,9Z,12Z)/20:3(5Z,8Z,11Z)/22:5(4Z,7Z,10Z,13Z,16Z)); TG(18:3(6Z,9Z,12Z)/20:3(5Z,8Z,11Z)/18:3(9Z,12Z,15Z)); TG(18:3(6Z,9Z,12Z)/20:3(5Z,8Z,11Z)/18:4(6Z,9Z,12Z,15Z)); TG(18:3(6Z,9Z,12Z)/20:3(5Z,8Z,11Z)/20:4(8Z,11Z,14Z,17Z)); TG(18:3(6Z,9Z,12Z)/20:3(5Z,8Z,11Z)/20:5(5Z,8Z,11Z,14Z,17Z)); TG(18:3(6Z,9Z,12Z)/20:3(5Z,8Z,11Z)/22:5(7Z,10Z,13Z,16Z,19Z)); TG(18:3(6Z,9Z,12Z)/20:3(5Z,8Z,11Z)/22:6(4Z,7Z,10Z,13Z,16Z,19Z)); TG(18:3(6Z,9Z,12Z)/20:3(5Z,8Z,11Z)/O-18:0); TG(18:3(6Z,9Z,12Z)/22:1(13Z)/18:3(6Z,9Z,12Z)); TG(18:3(6Z,9Z,12Z)/22:1(13Z)/20:2n6); TG(18:3(6Z,9Z,12Z)/22:1(13Z)/20:3n6); TG(18:3(6Z,9Z,12Z)/22:1(13Z)/20:4(5Z,8Z,11Z,14Z)); TG(18:3(6Z,9Z,12Z)/22:1(13Z)/22:2(13Z,16Z)); TG(18:3(6Z,9Z,12Z)/22:1(13Z)/22:4(7Z,10Z,13Z,16Z)); TG(18:3(6Z,9Z,12Z)/22:1(13Z)/22:5(4Z,7Z,10Z,13Z,16Z)); TG(18:3(6Z,9Z,12Z)/22:1(13Z)/18:3(9Z,12Z,15Z)); TG(18:3(6Z,9Z,12Z)/22:1(13Z)/18:4(6Z,9Z,12Z,15Z)); TG(18:3(6Z,9Z,12Z)/22:1(13Z)/20:4(8Z,11Z,14Z,17Z)); TG(18:3(6Z,9Z,12Z)/22:1(13Z)/20:5(5Z,8Z,11Z,14Z,17Z)); TG(18:3(6Z,9Z,12Z)/22:1(13Z)/22:5(7Z,10Z,13Z,16Z,19Z)); TG(18:3(6Z,9Z,12Z)/22:1(13Z)/22:6(4Z,7Z,10Z,13Z,16Z,19Z)); TG(18:3(6Z,9Z,12Z)/22:1(13Z)/O-18:0); TG(18:3(6Z,9Z,12Z)/24:1(15Z)/18:3(6Z,9Z,12Z)); TG(18:3(6Z,9Z,12Z)/24:1(15Z)/20:2n6); TG(18:3(6Z,9Z,12Z)/24:1(15Z)/20:3n6); TG(18:3(6Z,9Z,12Z)/24:1(15Z)/20:4(5Z,8Z,11Z,14Z)); TG(18:3(6Z,9Z,12Z)/24:1(15Z)/22:2(13Z,16Z)); TG(18:3(6Z,9Z,12Z)/24:1(15Z)/22:4(7Z,10Z,13Z,16Z)); TG(18:3(6Z,9Z,12Z)/24:1(15Z)/22:5(4Z,7Z,10Z,13Z,16Z)); TG(18:3(6Z,9Z,12Z)/24:1(15Z)/18:3(9Z,12Z,15Z)); TG(18:3(6Z,9Z,12Z)/24:1(15Z)/18:4(6Z,9Z,12Z,15Z)); TG(18:3(6Z,9Z,12Z)/24:1(15Z)/20:4(8Z,11Z,14Z,17Z)); TG(18:3(6Z,9Z,12Z)/24:1(15Z)/20:5(5Z,8Z,11Z,14Z,17Z)); TG(18:3(6Z,9Z,12Z)/24:1(15Z)/22:5(7Z,10Z,13Z,16Z,19Z)); TG(18:3(6Z,9Z,12Z)/24:1(15Z)/22:6(4Z,7Z,10Z,13Z,16Z,19Z)); TG(18:3(6Z,9Z,12Z)/24:1(15Z)/O-18:0); TG(18:3(6Z,9Z,12Z)/18:2(9Z,12Z)/18:3(6Z,9Z,12Z)); TG(18:3(6Z,9Z,12Z)/18:2(9Z,12Z)/20:2n6); TG(18:3(6Z,9Z,12Z)/18:2(9Z,12Z)/20:3n6); TG(18:3(6Z,9Z,12Z)/18:2(9Z,12Z)/20:4(5Z,8Z,11Z,14Z)); TG(18:3(6Z,9Z,12Z)/18:2(9Z,12Z)/22:2(13Z,16Z)); TG(18:3(6Z,9Z,12Z)/18:2(9Z,12Z)/22:4(7Z,10Z,13Z,16Z)); TG(18:3(6Z,9Z,12Z)/18:2(9Z,12Z)/22:5(4Z,7Z,10Z,13Z,16Z)); TG(18:3(6Z,9Z,12Z)/18:2(9Z,12Z)/18:3(9Z,12Z,15Z)); TG(18:3(6Z,9Z,12Z)/18:2(9Z,12Z)/18:4(6Z,9Z,12Z,15Z)); TG(18:3(6Z,9Z,12Z)/18:2(9Z,12Z)/20:4(8Z,11Z,14Z,17Z)); TG(18:3(6Z,9Z,12Z)/18:2(9Z,12Z)/20:5(5Z,8Z,11Z,14Z,17Z)); TG(18:3(6Z,9Z,12Z)/18:2(9Z,12Z)/22:5(7Z,10Z,13Z,16Z,19Z)); TG(18:3(6Z,9Z,12Z)/18:2(9Z,12Z)/22:6(4Z,7Z,10Z,13Z,16Z,19Z)); TG(18:3(6Z,9Z,12Z)/18:2(9Z,12Z)/O-18:0); TG(18:3(6Z,9Z,12Z)/18:3(6Z,9Z,12Z)/18:3(6Z,9Z,12Z)); TG(18:3(6Z,9Z,12Z)/18:3(6Z,9Z,12Z)/20:2n6); TG(18:3(6Z,9Z,12Z)/18:3(6Z,9Z,12Z)/20:3n6); TG(18:3(6Z,9Z,12Z)/18:3(6Z,9Z,12Z)/20:4(5Z,8Z,11Z,14Z)); TG(18:3(6Z,9Z,12Z)/18:3(6Z,9Z,12Z)/22:2(13Z,16Z)); TG(18:3(6Z,9Z,12Z)/18:3(6Z,9Z,12Z)/22:4(7Z,10Z,13Z,16Z)); TG(18:3(6Z,9Z,12Z)/18:3(6Z,9Z,12Z)/22:5(4Z,7Z,10Z,13Z,16Z)); TG(18:3(6Z,9Z,12Z)/18:3(6Z,9Z,12Z)/18:3(9Z,12Z,15Z)); TG(18:3(6Z,9Z,12Z)/18:3(6Z,9Z,12Z)/18:4(6Z,9Z,12Z,15Z)); TG(18:3(6Z,9Z,12Z)/18:3(6Z,9Z,12Z)/20:4(8Z,11Z,14Z,17Z)); TG(18:3(6Z,9Z,12Z)/18:3(6Z,9Z,12Z)/20:5(5Z,8Z,11Z,14Z,17Z)); TG(18:3(6Z,9Z,12Z)/18:3(6Z,9Z,12Z)/22:5(7Z,10Z,13Z,16Z,19Z)); TG(18:3(6Z,9Z,12Z)/18:3(6Z,9Z,12Z)/22:6(4Z,7Z,10Z,13Z,16Z,19Z)); TG(18:3(6Z,9Z,12Z)/18:3(6Z,9Z,12Z)/O-18:0); TG(18:3(6Z,9Z,12Z)/20:2n6/18:3(6Z,9Z,12Z)); TG(18:3(6Z,9Z,12Z)/20:2n6/20:2n6); TG(18:3(6Z,9Z,12Z)/20:2n6/20:3n6); TG(18:3(6Z,9Z,12Z)/20:2n6/20:4(5Z,8Z,11Z,14Z)); TG(18:3(6Z,9Z,12Z)/20:2n6/22:2(13Z,16Z)); TG(18:3(6Z,9Z,12Z)/20:2n6/22:4(7Z,10Z,13Z,16Z)); TG(18:3(6Z,9Z,12Z)/20:2n6/22:5(4Z,7Z,10Z,13Z,16Z)); TG(18:3(6Z,9Z,12Z)/20:2n6/18:3(9Z,12Z,15Z)); TG(18:3(6Z,9Z,12Z)/20:2n6/18:4(6Z,9Z,12Z,15Z)); TG(18:3(6Z,9Z,12Z)/20:2n6/20:4(8Z,11Z,14Z,17Z)); TG(18:3(6Z,9Z,12Z)/20:2n6/20:5(5Z,8Z,11Z,14Z,17Z))

Protein: Protein disulfide-isomerase (gene P4HB, UniProt P07237, HMDBP02802, locus 17q25); also called Cellular thyroid hormone-binding protein, PDI, Prolyl 4-hydroxylase subunit beta, p55 (part 20 of 27)